One subsystem of Model Exported from COBRA Toolbox (emilpaulitz/PCM), a genome-scale metabolic model of an organism or community that the file does not name: 5 reactions and 3 genes.

- 3-Hydroxyglutaryl-[acp] methyl ester <-> H2O, water + Enoylglutaryl-[acp] methyl ester in the chloroplast. 3-hydroxyglutaryl-[acp]-methyl-ester hydro-lyase (EC 4.2.1.59), encoded by TAV2_LOCUS21309.
- 3-Hydroxypimeloyl-[acp] methyl ester <-> H2O, water + Enoylpimeloyl-[acp] methyl ester in the chloroplast. 3-hydroxypimeloyl-[acp]-methyl-ester hydro-lyase (EC 4.2.1.59), encoded by TAV2_LOCUS21309.
- L-Alanine + Pimeloyl-CoA -> CoA + CO2, carbon dioxide + 4 H+, proton + 8-Amino-7-oxononanoate in the chloroplast. pimeloyl-CoA:L-alanine C-carboxyhexanoyltransferase (decarboxylating) (EC 2.3.1.47), no gene assigned. Evidence and GPR from Uniprot or BRENDA
- S-Adenosylmethionine + 8-Amino-7-oxononanoate <-> S-Adenosyl-4-methylthio-2-oxobutanoate + 7,8-Diaminononanoate in the chloroplast. S-adenosyl-L-methionine:8-amino-7-oxononanoate aminotransferase (EC 2.6.1.62), encoded by Potri.006G170400 or Potri.018G095601. Evidence and GPR from Uniprot or BRENDA
- Adenosine 5-triphosphate + CO2, carbon dioxide + 7,8-Diaminononanoate -> Adenosine 5-diphosphate + Orthophosphate + 2 H+, proton + Dethiobiotin in the chloroplast. 7,8-diaminononanoate:carbon-dioxide cyclo-ligase (EC 6.3.3.3), encoded by Potri.006G170400 or Potri.018G095601. Evidence and GPR from Uniprot or BRENDA

Subsystem: Biotin metabolism